One subsystem of AGORA 1.03 Filifactor alocis ATCC 35896, a genome-scale metabolic model of Filifactor alocis ATCC 35896: 8 reactions and 4 genes.

1. glutaryl-CoA dehydrogenase
   FAD + glutaryl-CoA(5-) + H+ -> crotonoyl-CoA(4-) + CO2 + FADH2  (cytosol)

2. acyl-CoA dehydrogenase (butanoyl-CoA)
   crotonoyl-CoA(4-) + H+ + NADH -> Butanoyl-CoA + NAD+  (cytosol)
   Genes: g.26890.CDS.1533 or g.26890.CDS.499

3. Butyryl-CoA:acetate CoA-transferase
   acetate + Butanoyl-CoA -> Acetyl-CoA + butyrate  (cytosol)

4. acetyl-CoA: 4-hydroxybutanoate CoA transferase
   4-Hydroxybutanoate + Acetyl-CoA <-> 4-Hydroxybutyryl-CoA + acetate  (cytosol)
   Genes: g.26890.CDS.965

5. Conversion of crotonoyl-CoA to butyryl-CoA by Bcd-Etf complex
   crotonoyl-CoA(4-) + Oxidized ferredoxin + 2 H+ + 2 NADH <-> Butanoyl-CoA + Reduced ferredoxin + 2 NAD+  (cytosol)

6. Ferredoxin:NAD oxidoreductase, generating a proton motive force
   Reduced ferredoxin [cytosol] + NAD+ [cytosol] <-> Oxidized ferredoxin [cytosol] + H+ [extracellular space] + NADH [cytosol]

7. acetoacetyl-CoA reductase reversible
   Acetoacetyl-CoA + H+ + NADPH -> (S)-3-hydroxybutanoyl-CoA(4-) + NADP+  (cytosol)
   Genes: g.26890.CDS.1242 or g.26890.CDS.1242

8. (S)-3-Hydroxybutanoyl-coa[c] 3-epimerase
   (S)-3-hydroxybutanoyl-CoA(4-) <-> (R)-3-hydroxybutanoyl-CoA(4-)  (cytosol)

Subsystem: Butanoate metabolism